# Folate biosynthesis - Mycobacterium tuberculosis HKBS1
KEGG pathway mtq00790
Organism: Mycobacterium tuberculosis HKBS1 (Prokaryotes > Bacteria > Actinomycetota > Mycobacterium)
Projected from a reference pathway through KEGG orthologs, so not all of it need apply to this organism.
Class: Metabolism > Metabolism of cofactors and vitamins

[Tetrahydrofolate biosynthesis, GTP => THF (module M00126, partly present)]
(1) GTP => Formamidopyrimidine nucleoside triphosphate. GTP + H2O <=> Formamidopyrimidine nucleoside triphosphate (R00428, EC 3.5.4.16). Catalysed by GTP cyclohydrolase IA: folE (HKBS1_3822).
(2) Formamidopyrimidine nucleoside triphosphate => 2,5-Diaminopyrimidine nucleoside triphosphate. Formamidopyrimidine nucleoside triphosphate + H2O <=> 2,5-Diaminopyrimidine nucleoside triphosphate + Formate (R05046, EC 3.5.4.16). Catalysed by GTP cyclohydrolase IA: folE.
(3) 2,5-Diaminopyrimidine nucleoside triphosphate <=> 2,5-Diamino-6-(5'-triphosphoryl-3',4'-trihydroxy-2'-oxopentyl)-amino-4-oxopyrimidine (R05048, EC 3.5.4.16). Catalysed by GTP cyclohydrolase IA: folE.
(4) 2,5-Diamino-6-(5'-triphosphoryl-3',4'-trihydroxy-2'-oxopentyl)-amino-4-oxopyrimidine => 7,8-Dihydroneopterin 3'-triphosphate. 7,8-Dihydroneopterin 3'-triphosphate + H2O <=> 2,5-Diamino-6-(5'-triphosphoryl-3',4'-trihydroxy-2'-oxopentyl)-amino-4-oxopyrimidine (R04639, EC 3.5.4.16). Catalysed by GTP cyclohydrolase IA: folE.
(5) 7,8-Dihydroneopterin 3'-triphosphate => Dihydroneopterin phosphate. Reaction R04638. No gene is listed for this step.
(6) Dihydroneopterin phosphate => 7,8-Dihydroneopterin. Reaction R04621. No gene is listed for this step.
(7) 7,8-Dihydroneopterin => 6-(Hydroxymethyl)-7,8-dihydropterin. 7,8-Dihydroneopterin <=> Glycolaldehyde + 6-(Hydroxymethyl)-7,8-dihydropterin (R03504, EC 4.1.2.25). Catalysed by 7,8-dihydroneopterin aldolase/epimerase/oxygenase: folB (HKBS1_3820).
(8) 6-(Hydroxymethyl)-7,8-dihydropterin => 6-Hydroxymethyl-7,8-dihydropterin diphosphate. ATP + 6-(Hydroxymethyl)-7,8-dihydropterin <=> AMP + 6-Hydroxymethyl-7,8-dihydropterin diphosphate (R03503, EC 2.7.6.3). Catalysed by 2-amino-4-hydroxy-6-hydroxymethyldihydropteridine diphosphokinase: folK (HKBS1_3819).
(9) From the product of step 7: 6-(Hydroxymethyl)-7,8-dihydropterin => Dihydropteroate. 6-(Hydroxymethyl)-7,8-dihydropterin + 4-Aminobenzoate <=> Dihydropteroate + H2O (R03066, EC 2.5.1.15). Catalysed by dihydropteroate synthase: folP1 (HKBS1_3821).
(10) From the product of step 8: 6-Hydroxymethyl-7,8-dihydropterin diphosphate => Dihydropteroate. 6-Hydroxymethyl-7,8-dihydropterin diphosphate + 4-Aminobenzoate <=> Diphosphate + Dihydropteroate (R03067, EC 2.5.1.15). Catalysed by dihydropteroate synthase: folP1.
(11) Dihydropteroate => Dihydrofolate. ATP + Dihydropteroate + L-Glutamate <=> ADP + Orthophosphate + Dihydrofolate (R02237, EC 6.3.2.12, 6.3.2.17). Catalysed by dihydrofolate synthase / folylpolyglutamate synthase: folC (HKBS1_2593).
(12) Dihydrofolate <=> Tetrahydrofolate. Tetrahydrofolate + NAD+ <=> Dihydrofolate + NADH + H+ (R00936, EC 1.5.1.3). Catalysed by dihydrofolate reductase: dfrA (HKBS1_2914). Alternatively: Tetrahydrofolate + NADP+ <=> Dihydrofolate + NADPH + H+ (R00939, EC 1.5.1.3). Catalysed by dihydrofolate reductase: dfrA.

[Molybdenum cofactor biosynthesis, GTP => molybdenum cofactor (module M00880, partly present)]
(1) GTP => (8S)-3',8-Cyclo-7,8-dihydroguanosine 5'-triphosphate. GTP + S-Adenosyl-L-methionine + Reduced acceptor <=> (8S)-3',8-Cyclo-7,8-dihydroguanosine 5'-triphosphate + 5'-Deoxyadenosine + L-Methionine + Acceptor (R09394, EC 4.1.99.22). Catalysed by GTP 3',8-cyclase: moaA2 (HKBS1_0912), moaA1 (HKBS1_3277), HKBS1_3516.
(2) (8S)-3',8-Cyclo-7,8-dihydroguanosine 5'-triphosphate => Precursor Z. (8S)-3',8-Cyclo-7,8-dihydroguanosine 5'-triphosphate + H2O <=> Precursor Z + Diphosphate (R11372, EC 4.6.1.17). Catalysed by cyclic pyranopterin monophosphate synthase: moaC1 (HKBS1_0907), moaC2 (HKBS1_3279), moaC3 (HKBS1_3514).
(3) Precursor Z => Molybdopterin. Precursor Z + 2 Thiocarboxy-[sulfur-carrier protein] <=> Molybdopterin + 2 Sulfur-carrier protein (R09395, EC 2.8.1.12). Catalysed by molybdopterin synthase catalytic subunit: moaE2 (HKBS1_0909), moaE1 (HKBS1_3287); MoaE-MoaD fusion protein: moaX (HKBS1_3513).
(4) Molybdopterin => Adenylated molybdopterin. Reaction R09726. No gene is listed for this step.
(5) Adenylated molybdopterin => Molybdoenzyme molybdenum cofactor. Adenylated molybdopterin + Molybdate <=> Molybdoenzyme molybdenum cofactor + AMP + H2O (R09735, EC 2.10.1.1). Catalysed by molybdopterin molybdotransferase: moeA2 (HKBS1_0455), moeA1 (HKBS1_1046).

[Further reactions]
  GTP => 2,5-Diamino-6-(5-phospho-D-ribosylamino)pyrimidin-4(3H)-one. GTP + 4 H2O <=> Formate + 2,5-Diamino-6-(5-phospho-D-ribosylamino)pyrimidin-4(3H)-one + 2 Orthophosphate (R00425, EC 3.5.4.25). Catalysed by 3,4-dihydroxy 2-butanone 4-phosphate synthase / GTP cyclohydrolase II: ribA2 (HKBS1_1509), ribA1 (HKBS1_2038).
  7,8-Dihydroneopterin => 7,8-Dihydroxanthopterin. 7,8-Dihydroneopterin + Oxygen <=> 7,8-Dihydroxanthopterin + Formate + Glycolaldehyde (R11037, EC 1.13.11.81). Catalysed by 7,8-dihydroneopterin aldolase/epimerase/oxygenase: folB.
  7,8-Dihydroneopterin <=> 7,8-Dihydromonapterin (R11073, EC 5.1.99.8). Catalysed by 7,8-dihydroneopterin aldolase/epimerase/oxygenase: folB.
  Dihydrofolate <=> Folate. Dihydrofolate + NAD+ <=> Folate + NADH + H+ (R02235, EC 1.5.1.3). Catalysed by dihydrofolate reductase: dfrA.
  Folate => Tetrahydrofolate. Tetrahydrofolate + 2 NAD+ <=> Folate + 2 NADH + 2 H+ (R00937, EC 1.5.1.3). Catalysed by dihydrofolate reductase: dfrA.
  Tetrahydrofolate <=> THF-L-glutamate. ATP + Tetrahydrofolate + L-Glutamate <=> ADP + Orthophosphate + THF-L-glutamate (R00942, EC 6.3.2.17). Catalysed by dihydrofolate synthase / folylpolyglutamate synthase: folC.
  Folate => Tetrahydrofolate. Tetrahydrofolate + 2 NADP+ <=> Folate + 2 NADPH + 2 H+ (R00940, EC 1.5.1.3). Catalysed by dihydrofolate reductase: dfrA.
  Dihydrofolate <=> Folate. Dihydrofolate + NADP+ <=> Folate + NADPH + H+ (R02236, EC 1.5.1.3). Catalysed by dihydrofolate reductase: dfrA.
  4a-Hydroxytetrahydrobiopterin => Dihydrobiopterin. 4a-Hydroxytetrahydrobiopterin <=> Dihydrobiopterin + H2O (R04734, EC 4.2.1.96). Catalysed by 4a-hydroxytetrahydrobiopterin dehydratase: phhB (HKBS1_1240), moaB1 (HKBS1_3278), HKBS1_3515.
  7,8-Dihydrobiopterin => Tetrahydrobiopterin. Tetrahydrobiopterin + NADP+ <=> 7,8-Dihydrobiopterin + NADPH + H+ (R11765, EC 1.5.1.3). Catalysed by dihydrofolate reductase: dfrA.
  Molybdoenzyme molybdenum cofactor => Guanylyl molybdenum cofactor. Molybdoenzyme molybdenum cofactor + GTP <=> Guanylyl molybdenum cofactor + Diphosphate (R11581, EC 2.7.7.77). Catalysed by molybdenum cofactor guanylyltransferase: mobA (HKBS1_2598).
  Molybdoenzyme molybdenum cofactor => Cytidylyl molybdenum cofactor. Molybdoenzyme molybdenum cofactor + CTP <=> Cytidylyl molybdenum cofactor + Diphosphate (R11582, EC 2.7.7.76). Catalysed by molybdenum cofactor cytidylyltransferase: HKBS1_0387.
  Chorismate => 4-Amino-4-deoxychorismate. Chorismate + L-Glutamine <=> 4-Amino-4-deoxychorismate + L-Glutamate (R01716, EC 2.6.1.85). Catalysed by para-aminobenzoate synthetase component II: HKBS1_0018; para-aminobenzoate synthetase component I: HKBS1_1059.
  4-Amino-4-deoxychorismate => 4-Aminobenzoate. 4-Amino-4-deoxychorismate <=> 4-Aminobenzoate + Pyruvate (R05553, EC 4.1.3.38). Catalysed by 4-amino-4-deoxychorismate lyase: HKBS1_0853.
  THF-polyglutamate <=> THF-polyglutamate. ATP + THF-polyglutamate(n) + L-Glutamate <=> ADP + Orthophosphate + THF-polyglutamate(n+1) (R04241, EC 6.3.2.17). Catalysed by dihydrofolate synthase / folylpolyglutamate synthase: folC.

[Compounds on the reference map, across all species]
GTP; Tetrahydrofolate; 5-Phospho-alpha-D-ribose 1-diphosphate; 4-Hydroxybenzoate; Chorismate; Glycolaldehyde; Dihydrobiopterin; Tetrahydrobiopterin; Dihydrofolate; Folate; 4-Aminobenzoate; Sepiapterin; Dihydropteroate; 5,6,7,8-Tetrahydromethanopterin; 6-(Hydroxymethyl)-7,8-dihydropterin; 2,5-Diamino-6-(5-phospho-D-ribosylamino)pyrimidin-4(3H)-one; Pyrimidodiazepine; 7,8-Dihydrobiopterin; THF-polyglutamate; 6-Pyruvoyltetrahydropterin; 6-Lactoyl-5,6,7,8-tetrahydropterin; 6-Hydroxymethyl-7,8-dihydropterin diphosphate; 7,8-Dihydroneopterin; 7,8-Dihydroneopterin 3'-triphosphate; Formamidopyrimidine nucleoside triphosphate; 2,5-Diaminopyrimidine nucleoside triphosphate; Molybdopterin; Dihydroneopterin phosphate; Neopterin; 7,8-Dihydromethanopterin; 2,5-Diamino-6-(5'-triphosphoryl-3',4'-trihydroxy-2'-oxopentyl)-amino-4-oxopyrimidine; Biopterin; THF-L-glutamate; 4-Amino-4-deoxychorismate; 4a-Hydroxytetrahydrobiopterin; 7-Cyano-7-carbaguanine; 7-Aminomethyl-7-carbaguanine; Molybdoenzyme molybdenum cofactor; Precursor Z; Tetrahydrosarcinapterin; Adenylated molybdopterin; Guanylyl molybdenum cofactor; 6-Carboxy-5,6,7,8-tetrahydropterin; 7-Carboxy-7-carbaguanine; L-threo-Tetrahydrobiopterin; 4-(beta-D-Ribofuranosyl)aniline 5'-phosphate; N-[(7,8-Dihydropterin-6-yl)methyl]-4-(beta-D-ribofuranosyl)aniline 5'-phosphate; 7,8-Dihydroneopterin 2'-phosphate; 7,8-Dihydroneopterin 2',3'-cyclic phosphate; 5,6,7,8-Tetrahydromonapterin; 7,8-Dihydromonapterin; 7,8-Dihydroxanthopterin; 7,8-Dihydromonapterin 3'-triphosphate; 4-(beta-D-Ribofuranosyl)phenol 5'-phosphate; (8S)-3',8-Cyclo-7,8-dihydroguanosine 5'-triphosphate; Cytidylyl molybdenum cofactor; Thio-molybdenum cofactor; 6-(1'-Hydroxy-2'-oxopropyl)-tetrahydropterin

[Related pathways]
  Purine metabolism; Benzoate degradation; Phenylalanine, tyrosine and tryptophan biosynthesis; One carbon pool by folate; Methane metabolism
